One subsystem of AGORA 1.03 Bacillus thermoamylovorans, a genome-scale metabolic model of Bacillus thermoamylovorans: 21 reactions and 18 genes.

reaction | equation | compartment | EC | gene rule | PMID
L-aspartate oxidase | L-aspartate(1-) + H2O + O2 → Hydrogen peroxide + Ammonium + Oxaloacetate | cytosol | 1.4.3.16, 1.4.3.2 | g.239847.CDS.3061 | -
L-aspartate oxidase | L-aspartate(1-) + Fumarate → H+ + Iminoaspartate + Succinate | cytosol | 1.5.99 | - | -
quinolinate synthase | Dihydroxyacetone phosphate + Iminoaspartate → 2 H2O + phosphate + quinolinate(2-) | cytosol | 2.5.1.72 | g.239847.CDS.3147 | -
Nicotinate-Nucleotide Diphosphorylase (Carboxylating) | 2 H+ + 5-Phospho-alpha-D-ribose 1-diphosphate + quinolinate(2-) → CO2 + Nicotinate D-ribonucleotide + Diphosphate | cytosol | 2.4.2.19 | g.239847.CDS.3148 or g.239847.CDS.2751 | -
Nicotinate-Nucleotide Adenylyltransferase | ATP + H+ + Nicotinate D-ribonucleotide → Deamino-NAD+ + Diphosphate | cytosol | 2.7.7.1, 2.7.7.18 | g.239847.CDS.2939 or g.239847.CDS.2939 | -
NAD synthase (nh3) | ATP + Deamino-NAD+ + Ammonium → AMP + H+ + NAD+ + Diphosphate | cytosol | 6.3.1.5, 6.3.5.1 | g.239847.CDS.2730 | -
NAD Synthase (Glutamine-Hydrolysing) | ATP + Deamino-NAD+ + L-glutamine + H2O → AMP + L-glutamate(1-) + H+ + NAD+ + Diphosphate | cytosol | 6.3.5.1 | - | -
Nicotinate-nucleotide dimethylbenzimidazole phosphoribosyltransferase | 5,6-Dimethylbenzimidazole + Nicotinate D-ribonucleotide → N1-(5-Phospho-alpha-D-ribosyl)-5,6-dimethylbenzimidazole + H+ + Nicotinate | cytosol | 2.4.2.21 | unknown gene | -
NAPRTase | H+ + Nicotinate + 5-Phospho-alpha-D-ribose 1-diphosphate → Nicotinate D-ribonucleotide + Diphosphate | cytosol | 2.4.2.11 | g.239847.CDS.898 | -
Nicotinate D-Ribonucleotide Phosphohydrolase | H2O + Nicotinate D-ribonucleotide → Nicotinate D-ribonucleoside + phosphate | cytosol | 3.1.3.-, 3.1.3.5 | g.239847.CDS.3591 or g.239847.CDS.3083 | -
nucleotide phosphatase | H+ + Nicotinate + alpha-D-Ribose 1-phosphate ⇌ Nicotinate D-ribonucleoside + phosphate | cytosol | 2.4.2.1 | g.239847.CDS.925 or g.239847.CDS.2609 or g.239847.CDS.341 | -
L-aspartate oxidase | L-aspartate(1-) + O2 → Hydrogen peroxide + H+ + Iminoaspartate | cytosol | 1.4.3.16 | g.239847.CDS.3061 | -
NAD Kinase | ATP + NAD+ → ADP + H+ + NADP+ | cytosol | 2.7.1.23 | g.239847.CDS.1983 | -
NAD kinase (dTTP) | dTTP + NAD+ → dTDP + H+ + NADP+ | cytosol | 2.7.1.23 | g.239847.CDS.1983 | -
NAD Nucleosidase | H2O + NAD+ → ADPribose + H+ + Nicotinamide | cytosol | 3.2.2.5, 3.2.2.6, 3.5.1.- | - | -
nicotinamidase | H2O + Nicotinamide → Nicotinate + Ammonium | cytosol | 3.5.1.19 | g.239847.CDS.2291 | -
Purine-Nucleoside Phosphorylase | phosphate + N-Ribosylnicotinamide ⇌ H+ + Nicotinamide + alpha-D-Ribose 1-phosphate | cytosol | 2.4.2, 2.4.2.1 | (g.239847.CDS.341 or g.239847.CDS.2609 or g.239847.CDS.925) or g.239847.CDS.2085 | -
nicotinamide-nucleotide adenylyltransferase | ATP + H+ + NMN → NAD+ + Diphosphate | cytosol | 2.7.7.1, 2.7.7.18 | g.239847.CDS.2939 | -
NMN phosphatase | ADP + H+ + NMN → ATP + N-Ribosylnicotinamide | cytosol | - | g.239847.CDS.1737 | -
NAD(P) transhydrogenase (B-specific) | NAD+ + NADPH ⇌ NADH + NADP+ | cytosol | - | g.239847.CDS.3218 or g.239847.CDS.3236 | -
NAD(P) transhydrogenase | 2 H+ [extracellular space] + NADH [cytosol] + NADP+ [cytosol] → 2 H+ [cytosol] + NAD+ [cytosol] + NADPH [cytosol] | several | 1.6.1.1 | g.239847.CDS.3218 and g.239847.CDS.3236 | -

Subsystem: NAD metabolism